ER (cumbof/muODE): TCA cycle I (prokaryotic)
Organism: an organism or community that the file does not name
17 reactions and 3 genes.

1. acetyl-CoA:oxaloacetate C-acetyltransferase (thioester-hydrolysing) (rxn00256_c0), EC 2.3.3.3, 2.3.3.16, 2.3.3.1
   H2O + Acetyl-CoA + Oxaloacetate -> H+ + CoA + Citrate  (cytosol)
   Genes: CP001107_1_1743

2. citrate hydroxymutase (rxn00973_c0), EC 4.2.1.3
   Citrate <-> Isocitrate  (cytosol)
   Genes: CP001107_1_17

3. Isocitrate:NADP+ oxidoreductase (decarboxylating) (rxn00198_c0), EC 1.1.1.42
   NADP + Isocitrate -> CO2 + NADPH + 2-Oxoglutarate  (cytosol)
   Genes: CP001107_1_1741

4. Isocitrate:NADP+ oxidoreductase (decarboxylating) (rxn01387_c0), EC 1.1.1.42
   NADP + Isocitrate <-> H+ + NADPH + Oxalosuccinate  (cytosol)
   Genes: CP001107_1_1741

5. oxalosuccinate carboxy-lyase (2-oxoglutarate-forming) (rxn00199_c0), EC 1.1.1.42
   H+ + Oxalosuccinate -> CO2 + 2-Oxoglutarate  (cytosol)
   Genes: CP001107_1_1741

6. Isocitrate:NADP+ oxidoreductase (rxn15278_c0), EC 1.1.1.42
   NADP + D-threo-Isocitric acid <-> H+ + NADPH + Oxalosuccinate  (cytosol)
   Genes: CP001107_1_1741

7. Isocitrate:NADP+ oxidoreductase (rxn15279_c0), EC 1.1.1.42
   NADP + D-erythro-Isocitric acid <-> H+ + NADPH + Oxalosuccinate  (cytosol)
   Genes: CP001107_1_1741

8. isocitrate hydro-lyase (cis-aconitate-forming) (rxn01388_c0), EC 4.2.1.3
   Isocitrate <-> H2O + cis-Aconitate  (cytosol)
   Genes: CP001107_1_17

9. citrate hydro-lyase (cis-aconitate-forming) (rxn00974_c0), EC 4.2.1.3
   Citrate <-> H2O + cis-Aconitate  (cytosol)
   Genes: CP001107_1_17

10. isocitrate hydro-lyase (cis-aconitate-forming) (rxn15280_c0), EC 4.2.1.3
   D-threo-Isocitric acid <-> H2O + cis-Aconitate  (cytosol)
   Genes: CP001107_1_17

11. isocitrate hydro-lyase (cis-aconitate-forming) (rxn15281_c0), EC 4.2.1.3
   D-erythro-Isocitric acid <-> H2O + cis-Aconitate  (cytosol)
   Genes: CP001107_1_17

12. citrate hydroxymutase (rxn15171_c0), EC 4.2.1.3
   Citrate <-> D-threo-Isocitric acid  (cytosol)
   Genes: CP001107_1_17

13. Isocitrate:NADP+ oxidoreductase (decarboxylating) (rxn15022_c0), EC 1.1.1.42
   NADP + D-threo-Isocitric acid -> CO2 + NADPH + 2-Oxoglutarate  (cytosol)
   Genes: CP001107_1_1741

14. citrate hydroxymutase (rxn15172_c0), EC 4.2.1.3
   Citrate <-> D-erythro-Isocitric acid  (cytosol)
   Genes: CP001107_1_17

15. Isocitrate:NADP+ oxidoreductase (decarboxylating) (rxn15023_c0), EC 1.1.1.42
   NADP + D-erythro-Isocitric acid -> CO2 + NADPH + 2-Oxoglutarate  (cytosol)
   Genes: CP001107_1_1741

16. Succinate:CoA ligase (ADP-forming) (rxn00285_c0), EC 6.2.1.5
   ATP + CoA + Succinate <-> Phosphate + ADP + Succinyl-CoA  (cytosol)

17. Itaconate:CoA ligase (ADP-forming) (rxn01731_c0), EC 6.2.1.5
   H+ + ATP + CoA + Itaconate <-> Phosphate + ADP + Itaconyl-CoA  (cytosol)

Genes: CP001107_1_1741, CP001107_1_1743, CP001107_1_17